1261059.4 (emmamglass/bacterialvaginosis_interactions): Terpenoid backbone biosynthesis
Organism: Gardnerella pickettii JCP7659
4 reactions and 2 genes.
The model file names no subsystems; reactions are grouped by the subsystem or pathway that their identifiers have in BiGG, VMH, KEGG or MetaCyc, so a group may be only a fragment of its pathway.
Gene identifiers with a prefix, such as gvg:HMPREF0421_20508, appear to be sequence matches in KEGG and can belong to other species.

reaction | equation | compartment | EC | gene rule | PMID
rxn32376_c: Di-Trans,Poly-Cis-Decaprenyl-Diphosphate:Isopentenyl-Diphosphate | 7 Isopentenyldiphosphate + trans,trans,cis-Geranylgeranyl diphosphate -> Bactoprenyl diphosphate + 7 PPi + 7 H+ | cytosol | 2.5.1.31 | gvg:HMPREF0421_20508 | -
rxn38135_c: (2E,6E)-farnesyl diphosphate synthetase | DMAPP + Isopentenyldiphosphate -> PPi + H+ + Geranyldiphosphate | cytosol | 2.5.1.1 | gvh:HMPREF9231_0947 | -
rxn38104_c: (2E,6E)-farnesyl diphosphate synthase | Geranyldiphosphate + Isopentenyldiphosphate -> Farnesyldiphosphate + PPi + H+ | cytosol | 2.5.1.10 | gvh:HMPREF9231_0947 | -
rxn38099_c: Trans,Trans-Farnesyl-Diphosphate:Isopentenyl-Diphosphate Farnesyltranstransferase | Isopentenyldiphosphate + Farnesyldiphosphate -> Geranylgeranyl diphosphate + PPi + H+ | cytosol | 2.5.1.29 | gvh:HMPREF9231_0947 | -

Genes: gvg:HMPREF0421_20508, gvh:HMPREF9231_0947